One subsystem of output_pathwaytools_HS (PaulineGHG/aucomana), a genome-scale metabolic model of an organism or community that the file does not name: 3 reactions and 4 genes.

- L-idonate + NAD(P)+ ⇌ 5-dehydro-D-gluconate + NAD(P)H + H+ in the cytosol. L-idonate 5-dehydrogenase, encoded by EcHS_A4523.
- D-gluconate + NAD(P)+ ⇌ 5-dehydro-D-gluconate + NAD(P)H + H+ in the cytosol. gluconate 5-dehydrogenase, encoded by EcHS_A4522.
- ATP + D-gluconate → H+ + D-gluconate 6-phosphate + ADP in the cytosol. thermosensitive gluconokinase, encoded by (EcHS_A4524) or (EcHS_A3636).

Genes: EcHS_A4523, EcHS_A4522, EcHS_A4524, EcHS_A3636

Subsystem: L-idonate degradation